Glutamate metabolism in Acidaminococcus intestini RyC-MR95
Subsystem of panAcidaminococcus_intestini (opencobra/cobratoolbox), a genome-scale metabolic model of Acidaminococcus intestini RyC-MR95. It holds 8 reactions and 6 genes.

- D-Glutamate <-> L-glutamate in the cytosol. glutamate racemase (EC 5.1.1.3), encoded by 568816.8.peg.2384 or 568816.8.peg.601.
- 2-Oxoglutarate + L-alanine <-> L-glutamate + Pyruvate in the cytosol. L-Alanine Transaminase (EC 2.6.1.2), no gene assigned.
- ATP + L-glutamate + Ammonium -> ADP + L-glutamine + proton + hydrogenphosphate in the cytosol. Glutamine Synthetase (EC 6.3.1.2), encoded by 568816.8.peg.465.
- L-glutamine + Water -> L-glutamate + Ammonium in the cytosol. glutaminase (EC 1.4.1.13, 1.4.7.1, 3.5.1.2), encoded by 568816.8.peg.2359.
- L-glutamate + Water + Nicotinamide adenine dinucleotide -> 2-Oxoglutarate + proton + Nicotinamide adenine dinucleotide - reduced + Ammonium in the cytosol. glutamate dehydrogenase (NAD) (EC 1.4.1.2, 1.4.1.3, 1.4.1.4), encoded by 568816.8.peg.577.
- L-glutamate + Water + Nicotinamide adenine dinucleotide phosphate <-> 2-Oxoglutarate + proton + Nicotinamide adenine dinucleotide phosphate - reduced + Ammonium in the cytosol. glutamate dehydrogenase (NADP) (EC 1.4.1.13, 1.4.1.3, 1.4.1.4), encoded by 568816.8.peg.577.
- 2 L-glutamate + Nicotinamide adenine dinucleotide phosphate <-> 2-Oxoglutarate + L-glutamine + proton + Nicotinamide adenine dinucleotide phosphate - reduced in the cytosol. L-Glutamate:NADP+ oxidoreductase (transaminating), encoded by 568816.8.peg.2010.
- 2-Oxoglutarate + L-glutamine + proton + Nicotinamide adenine dinucleotide phosphate - reduced -> 2 L-glutamate + Nicotinamide adenine dinucleotide phosphate in the cytosol. glutamate synthase (NADPH) (EC 1.4.1.13), encoded by 568816.8.peg.2010.

Genes: 568816.8.peg.465, 568816.8.peg.577, 568816.8.peg.2359, 568816.8.peg.2010, 568816.8.peg.2384, 568816.8.peg.601